Catenibacterium_mitsuokai (ChildrenGutMicrobialGEMs): Reactions with no subsystem (part 1 of 3)
Organism: Catenibacterium mitsuokai
455 reactions.

reaction | equation | compartment | EC | gene rule | PMID
Lysophospholipase L2 (2-acylglycerophosphoglycerol, n-C18:1) | H2O + 2-Acyl-sn-glycero-3-phosphoglycerol octadec-11-enoyl <-> H+ + octadecenoate + Glycerophosphoglycerol | cytosol | 3.1.1.5 | - | -
Lysophospholipase L1 (2-acylglycerophosphoglycerol, n-C16:1) (periplasm) | H2O + 1-Acyl-sn-glycero-3-phosphoglycerol hexadec-9-enoyl <-> H+ + Glycerophosphoglycerol + hexadecenoate | cytosol | 3.1.1.5 | - | -
Lysophospholipase L1 (2-acylglycerophosphoglycerol, n-C18:1) (periplasm) | H2O + 1-Acyl-sn-glycero-3-phosphoglycerol octadec-11-enoyl <-> H+ + octadecenoate + Glycerophosphoglycerol | cytosol | 3.1.1.5 | - | -
Lysophospholipase L1 (2-acylglycerophosphoglycerol, n-C14:1) (periplasm) | H2O + 1-Acyl-sn-glycero-3-phosphoglycerol tetradec-7-enoyl <-> H+ + Glycerophosphoglycerol + tetradecenoate | cytosol | 3.1.1.5 | - | -
Glycerophosphodiester phosphodiesterase (Glycerophosphoglycerol) | H2O + Glycerophosphoglycerol <-> Glycerol-3-phosphate + Glycerol | cytosol | 3.1.4.46 | - | -
Lysophospholipase L1 (2-acylglycerophosphotidate, n-C16:1) (periplasm) | H2O + 1-hexadec-9-enoyl-sn-glycerol 3-phosphate <-> H+ + hexadecenoate + Glycerol-3-phosphate | cytosol | 3.1.1.5 | - | -
Lysophospholipase L2 (2-acylglycerophosphotidate, n-C18:1) | H2O + 2-octadec-11-enoyl-sn-glycerol 3-phosphate <-> H+ + octadecenoate + Glycerol-3-phosphate | cytosol | 3.1.1.5 | - | -
isoheptadecanoyl-CDPdiacylglycerol:sn-glycerol-3-phosphate 3-phosphatidyltransferase | Glycerol-3-phosphate + CDP-1,2-diisoheptadecanoylglycerol <-> CMP + Diisoheptadecanoylphosphatidylglycerophosphate | cytosol | 2.7.8.5 | - | -
isoheptadecanoyl-Phosphatidylglycerophosphate phosphohydrolase | H2O + Diisoheptadecanoylphosphatidylglycerophosphate -> H+ + Phosphate + Diisoheptadecanoylphosphatidylglycerol | cytosol | 3.1.3.27 | unknown gene | -
isoheptadecanoyl-cardiolipin synthase | 2 Diisoheptadecanoylphosphatidylglycerol <-> Glycerol + Isoheptadecanoylcardiolipin (B. subtilis) | cytosol | - | - | -
isopentadecanoyl-cardiolipin synthase | 2 Diisopentadecanoylphosphatidylglycerol <-> Isopentadecanoylcardiolipin (B. subtilis) + Glycerol | cytosol | - | - | -
palmitoyl-cardiolipin synthase | 2 Phosphatidylglycerol dihexadecanoyl <-> Glycerol + Palmitoylcardiolipin (B. subtilis) | cytosol | - | - | -
anteisoheptadecanoyl-cardiolipin synthase | 2 Dianteisoheptadecanoylphosphatidylglycerol <-> Glycerol + Anteisoheptadecanoylcardiolipin (B. subtilis) | cytosol | - | - | -
anteisopentadecanoyl-cardiolipin synthase | 2 Dianteisopentadecanoylphosphatidylglycerol <-> Glycerol + Anteisopentadecanoylcardiolipin (B. subtilis) | cytosol | - | - | -
glycerol transport in/out via diffusion reversible | Glycerol [cytosol] <-> Glycerol [extracellular] | several | - | - | -
myristoyl-cardiolipin synthase | 2 Phosphatidylglycerol ditetradecanoyl <-> Glycerol + Myristoylcardiolipin (B. subtilis) | cytosol | - | - | -
isohexadecanoyl-cardiolipin synthase | 2 Diisohexadecanoylphosphatidylglycerol <-> Glycerol + Isohexadecanoylcardiolipin (B. subtilis) | cytosol | - | - | -
isotetradecanoyl-cardiolipin synthase | 2 Diisotetradecanoylphosphatidylglycerol <-> Glycerol + Isotetradecanoylcardiolipin (B. subtilis) | cytosol | - | - | -
stearoyl-cardiolipin synthase | 2 Phosphatidylglycerol dioctadecanoyl <-> Glycerol + Stearoylcardiolipin (B. subtilis) | cytosol | - | - | -
GramPositiveBiomass auto biomass | 0.186842 L-Threonine + 0.409331 Glycine + 41.2914 ATP + 0.00989543 dCTP + 0.00793966 CoA + 0.193398 L-Arginine + 37.16 H2O + 0.113498 L-Methionine + 0.267561 L-Alanine + 0.00793966 Pyridoxal phosphate + 0.307716 L-Valine + 0.00793966 Mg + 0.0424026 GTP + 0.00793966 ACP + 0.00793966 NAD + 0.00793966 NADP + 0.00989543 dGTP + 0.148326 L-Aspartate + 0.216753 L-Serine + 0.0261242 CTP + 0.161028 L-Proline + 0.00180606 Bactoprenyl diphosphate + 0.00180606 Peptidoglycan polymer (n subunits) + 0.056954 L-Cysteine + 0.00793966 Putrescine + 0.00793966 Spermidine + 0.261005 L-Glutamate + 0.261005 L-Glutamine + 0.0169816 dATP + 0.00793966 GSH + 0.0169816 TTP + 0.34746 L-Leucine + 0.11104 L-Tyrosine + 0.00180606 Isoheptadecanoyllipoteichoic acid (n=24), linked, unsubstituted + 0.00793966 Tetrahydrofolate + 0.00793966 K+ + Protein biosynthesis + 0.00793966 5-Methyltetrahydrofolate + 0.00180606 Anteisoheptadecanoyllipoteichoic acid (n=24), linked, N-acetyl-D-glucosamine + 0.00180606 Anteisoheptadecanoyllipoteichoic acid (n=24), linked, unsubstituted + 0.00793966 10-Formyltetrahydrofolate + 0.0282247 UTP + DNA replication + 0.148326 L-Asparagine + 0.00858713 Isoheptadecanoylcardiolipin (B. subtilis) + 0.00858713 Diisoheptadecanoylphosphatidylglycerol + 0.00793966 FAD + 0.00858713 Dianteisoheptadecanoylphosphatidylglycerol + 0.00858713 Anteisoheptadecanoylcardiolipin (B. subtilis) + 0.0544956 L-Tryptophan + 0.00793966 Ubiquinone-8 + 0.00180606 Stearoyllipoteichoic acid (n=24), linked, unsubstituted + 0.00180606 Stearoyllipoteichoic acid (n=24), linked, N-acetyl-D-glucosamine + 0.00793966 TPP + 0.00793966 Riboflavin + RNA transcription + 0.270429 L-Isoleucine + 0.00180606 glycerol teichoic acid (n=45), linked, glucose substituted + 0.176189 L-Phenylalanine + 0.00858713 Dianteisoheptadecanoylphosphatidylethanolamine + 0.323695 L-Lysine + 0.0819482 L-Histidine + 0.00793966 Fe2+ + 0.00793966 Cl- + 0.00858713 Diisoheptadecanoylphosphatidylethanolamine + 0.00858713 phosphatidylethanolamine dioctadecanoyl + 0.00793966 Zn2+ + 0.00793966 S-Adenosyl-L-methionine + 0.00793966 Menaquinone 8 + 0.00180606 Isoheptadecanoyllipoteichoic acid (n=24), linked, N-acetyl-D-glucosamine + 0.00793966 Sulfate + 0.00180606 glycerol teichoic acid (n=45), linked, unsubstituted + 0.00793966 Cu2+ + 0.00858713 Stearoylcardiolipin (B. subtilis) + 0.00858713 Phosphatidylglycerol dioctadecanoyl + 0.00180606 glycerol teichoic acid (n=45), linked, D-ala substituted + 0.00793966 fe3 + 0.00180606 Stearoyllipoteichoic acid (n=24), linked, glucose substituted + 0.00793966 2-Demethylmenaquinone 8 + 0.00793966 Siroheme + 0.00180606 Isoheptadecanoyllipoteichoic acid (n=24), linked, glucose substituted + 0.00180606 Isoheptadecanoyllipoteichoic acid (n=24), linked, D-alanine substituted + 0.00793966 Mn2+ + 0.00180606 Anteisoheptadecanoyllipoteichoic acid (n=24), linked, glucose substituted + 0.00180606 Anteisoheptadecanoyllipoteichoic acid (n=24), linked, D-alanine substituted + 0.00180606 Stearoyllipoteichoic acid (n=24), linked, D-alanine substituted + 0.00793966 Ca2+ + 0.00180606 tcam + 0.00793966 Calomide + 0.00793966 Co2+ + 0.00793966 Heme -> 0.1849 PPi + 41.257 H+ + 41.257 ADP + 41.2491 Phosphate + 0.00722423 Peptidoglycan polymer (n-1 subunits) + 0.00793966 apo-ACP + 0.00793966 Dimethylbenzimidazole + 0.00793966 Cobinamide + Biomass | cytosol | - | - | -
Peptidoglycan subunit synthesis | Peptidoglycan polymer (n-1 subunits) + Undecaprenyl-diphospho-N-acetylmuramoyl--N-acetylglucosamine-L-ala-D-glu-meso-2-6-diaminopimeloyl-D-ala-D-ala <-> Bactoprenyl diphosphate + Peptidoglycan polymer (n subunits) | cytosol | - | - | -
Teichoic acid (glucose substituted) export | Peptidoglycan polymer (n-1 subunits) + Prenol-45n teichoic acid-glucose substituted <-> Undecaprenylphosphate + glycerol teichoic acid (n=45), linked, glucose substituted | cytosol | 3.6.3.40 | - | -
Teichoic acid (unsubstituted) export | Peptidoglycan polymer (n-1 subunits) + Prenol-45n teichoic acid <-> Undecaprenylphosphate + glycerol teichoic acid (n=45), linked, unsubstituted | cytosol | 3.6.3.40 | - | -
UDP-N-acetylglucosamine:undecaprenylphosphate N-acetylglucosamine -1-phosphate transferase | UDP-N-acetylglucosamine + Undecaprenylphosphate <-> UMP + Undecaprenyl diphospho N-acetyl-glucosamine | cytosol | 2.7.8.33 | - | -
UDP-N-acetyl-D-mannosamine:N-acetyl-beta-D- | UDP-N-acetyl-D-mannosamine + Undecaprenyl diphospho N-acetyl-glucosamine -> UDP + N-Acetyl-beta-D-mannosaminyl-1,4-N-acetyl-D- glucosaminyldiphosphoundecaprenol | cytosol | 2.4.1.187 | unknown gene | -
CDP-glycerol:poly(glycerophosphate) glycerophosphotransferase | 45 CDPglycerol + N-Acetyl-beta-D-mannosaminyl-1,4-N-acetyl-D- glucosaminyldiphosphoundecaprenol <-> 45 CMP + Prenol-45n teichoic acid | cytosol | 2.7.8.12 | - | -
Poly(glycerol-phosphate) alpha-glucosyltransferase | Prenol-45n teichoic acid + 45 UDP-glucose -> 45 UDP + Prenol-45n teichoic acid-glucose substituted | cytosol | 2.4.1.52 | unknown gene | -
D-alanine-poly(phosphoribitol) ligase | 45 ATP + 45 D-Alanine + Prenol-45n teichoic acid -> 45 PPi + 45 AMP + Prenol-45n teichoic acid-alanine substituted | cytosol | 6.1.1.13 | unknown gene | -
Teichoic acid (D-alanine substituted) export | Peptidoglycan polymer (n-1 subunits) + Prenol-45n teichoic acid-alanine substituted <-> Undecaprenylphosphate + glycerol teichoic acid (n=45), linked, D-ala substituted | cytosol | 3.6.3.40 | - | -
anteisoheptadecanoyl-glycerol-3-phosphate O-acyltransferase | fa12coa + Glycerol-3-phosphate -> 1-anteisoheptadecanoyl-sn-glycerol 3-phosphate + CoA | cytosol | 2.3.1.15 | - | -
anteisoheptadecanoyl-1-acylglycerol-3-phosphate O-acyltransferase | 1-anteisoheptadecanoyl-sn-glycerol 3-phosphate + fa12coa -> 1,2-dianteisoheptadecanoyl-sn-glycerol 3-phosphate + CoA | cytosol | 2.3.1.51 | - | -
anteisoheptadecanoyl-phosphatidate cytidylyltransferase | 1,2-dianteisoheptadecanoyl-sn-glycerol 3-phosphate + CTP <-> PPi + CDP-1,2-dianteisoheptadecanoylglycerol | cytosol | 2.7.7.41 | - | -
anteisoheptadecanoyl-CDPdiacylglycerol-serine O-phosphatidyltransferase | L-Serine + CDP-1,2-dianteisoheptadecanoylglycerol -> H+ + CMP + Dianteisoheptadecanoylphosphatidylserine | cytosol | 2.7.8.8 | - | -
anteisoheptadecanoyl-phosphatidylserine decarboxylase | 2 H+ + Dianteisoheptadecanoylphosphatidylserine <-> CO2 + Dianteisoheptadecanoylphosphatidylethanolamine | cytosol | 4.1.1.65 | - | -
anteisoheptadecanoyl-CDPdiacylglycerol:sn-glycerol-3-phosphate 3-phosphatidyltransferase | Glycerol-3-phosphate + CDP-1,2-dianteisoheptadecanoylglycerol <-> CMP + Dianteisoheptadecanoylphosphatidylglycerophosphate | cytosol | 2.7.8.5 | - | -
anteisoheptadecanoyl-Phosphatidylglycerophosphate phosphohydrolase | H2O + Dianteisoheptadecanoylphosphatidylglycerophosphate -> H+ + Phosphate + Dianteisoheptadecanoylphosphatidylglycerol | cytosol | 3.1.3.27 | unknown gene | -
anteisoheptadecanoyl-Diacylglycerol kinase | ATP + 1,2-Dianteisoheptadecanoyl-sn-glycerol <-> ADP + 1,2-dianteisoheptadecanoyl-sn-glycerol 3-phosphate | cytosol | 2.7.1.107 | - | -
Lysophospholipase L2 (2-acylglycerophosphotidate, n-C18:0) | H2O + 2-octadecanoyl-sn-glycerol 3-phosphate <-> H+ + Glycerol-3-phosphate + ocdca | cytosol | 3.1.1.5 | - | -
myristoyl-glycerol-3-phosphate O-acyltransferase | Glycerol-3-phosphate + Myristoyl-CoA -> CoA + 1-tetradecanoyl-sn-glycerol 3-phosphate | cytosol | 2.3.1.15 | - | -
myristoyl-1-acylglycerol-3-phosphate O-acyltransferase | 1-tetradecanoyl-sn-glycerol 3-phosphate + Myristoyl-CoA -> CoA + 1,2-ditetradecanoyl-sn-glycerol 3-phosphate | cytosol | 2.3.1.51 | - | -
diacylglycerol kinase (n-C14:0) | ATP + 1,2-Diacyl-sn-glycerol ditetradecanoyl <-> ADP + 1,2-ditetradecanoyl-sn-glycerol 3-phosphate | cytosol | 2.7.1.107 | - | -
CDP-diacylglycerol synthetase (n-C14:0) | CTP + 1,2-ditetradecanoyl-sn-glycerol 3-phosphate <-> PPi + CDP-1,2-ditetradecanoylglycerol | cytosol | 2.7.7.41 | - | -
Phosphatidylserine syntase (n-C14:0) | L-Serine + CDP-1,2-ditetradecanoylglycerol -> H+ + CMP + phosphatidylserine ditetradecanoyl | cytosol | 2.7.8.8 | - | -
Phosphatidylserine decarboxylase (n-C14:0) | 2 H+ + phosphatidylserine ditetradecanoyl <-> CO2 + phosphatidylethanolamine ditetradecanoyl | cytosol | 4.1.1.65 | - | -
Phosphatidylglycerol synthase (n-C14:0) | Glycerol-3-phosphate + CDP-1,2-ditetradecanoylglycerol <-> CMP + Phosphatidylglycerophosphate ditetradecanoyl | cytosol | 2.7.8.5 | - | -
Lysophospholipase L1 (2-acylglycerophosphotidate, n-C14:0) (periplasm) | H2O + 1-tetradecanoyl-sn-glycerol 3-phosphate <-> H+ + Glycerol-3-phosphate + Myristic acid | cytosol | 3.1.1.5 | - | -
glycerol-3-phosphate acyltransferase (C16:0) | Glycerol-3-phosphate + Palmitoyl-ACP -> ACP + 1-hexadecanoyl-sn-glycerol 3-phosphate | cytosol | 2.3.1.15 | - | -
2-methylpropionyl-CoA:[acyl-carrier-protein] transferase | ACP + Isobutyryl-CoA <-> CoA + isobutyryl-ACP | cytosol | 2.3.1.0 | - | -
2-methylpropionyl-ACP:malonyl-[acyl-carrier-protein] C-acyltransferase (decarboxylating) | H+ + isobutyryl-ACP + Malonyl-acyl-carrierprotein- -> CO2 + ACP + 4-methyl-3-oxo-pentanoyl-ACP | cytosol | 2.3.1.0 | - | -
hexadecanoyl-ACP:[acyl-carrier-protein] transferase | CoA + hexadecanoyl-acp <-> ACP + Palmitoyl-CoA | cytosol | 2.3.1.2 | - | -
palmitoyl-1-acylglycerol-3-phosphate O-acyltransferase | Palmitoyl-CoA + 1-hexadecanoyl-sn-glycerol 3-phosphate -> CoA + 1,2-dihexadecanoyl-sn-glycerol 3-phosphate | cytosol | 2.3.1.51 | - | -
diacylglycerol kinase (n-C16:0) | ATP + 1,2-Diacyl-sn-glycerol dihexadecanoyl <-> ADP + 1,2-dihexadecanoyl-sn-glycerol 3-phosphate | cytosol | 2.7.1.107 | - | -
CDP-diacylglycerol synthetase (n-C16:0) | 1,2-dihexadecanoyl-sn-glycerol 3-phosphate + CTP <-> PPi + CDP-1,2-dihexadecanoylglycerol | cytosol | 2.7.7.41 | - | -
Phosphatidylserine syntase (n-C16:0) | L-Serine + CDP-1,2-dihexadecanoylglycerol -> H+ + CMP + phosphatidylserine dihexadecanoyl | cytosol | 2.7.8.8 | - | -
Phosphatidylserine decarboxylase (n-C16:0) | 2 H+ + phosphatidylserine dihexadecanoyl <-> CO2 + phosphatidylethanolamine dihexadecanoyl | cytosol | 4.1.1.65 | - | -
Phosphatidylglycerol synthase (n-C16:0) | Glycerol-3-phosphate + CDP-1,2-dihexadecanoylglycerol <-> CMP + Phosphatidylglycerophosphate dihexadecanoyl | cytosol | 2.7.8.5 | - | -
palmitoyl-glycerol-3-phosphate O-acyltransferase | Glycerol-3-phosphate + Palmitoyl-CoA -> CoA + 1-hexadecanoyl-sn-glycerol 3-phosphate | cytosol | 2.3.1.15 | - | -
Lysophospholipase L1 (2-acylglycerophosphotidate, n-C16:0) (periplasm) | H2O + 1-hexadecanoyl-sn-glycerol 3-phosphate <-> H+ + Glycerol-3-phosphate + Palmitate | cytosol | 3.1.1.5 | - | -
anteisopentadecanoyl-glycerol-3-phosphate O-acyltransferase | Glycerol-3-phosphate + fa4coa -> CoA + 1-anteisopentadecanoyl-sn-glycerol 3-phosphate | cytosol | 2.3.1.15 | - | -
anteisopentadecanoyl-1-acylglycerol-3-phosphate O-acyltransferase | fa4coa + 1-anteisopentadecanoyl-sn-glycerol 3-phosphate -> CoA + 1,2-dianteisopentadecanoyl-sn-glycerol 3-phosphate | cytosol | 2.3.1.51 | - | -
anteisopentadecanoyl-Diacylglycerol kinase | ATP + 1,2-Dianteisopentadecanoyl-sn-glycerol <-> ADP + 1,2-dianteisopentadecanoyl-sn-glycerol 3-phosphate | cytosol | 2.7.1.107 | - | -
anteisopentadecanoyl-phosphatidate cytidylyltransferase | CTP + 1,2-dianteisopentadecanoyl-sn-glycerol 3-phosphate <-> PPi + CDP-1,2-dianteisopentadecanoylglycerol | cytosol | 2.7.7.41 | - | -
anteisopentadecanoyl-CDPdiacylglycerol-serine O-phosphatidyltransferase | L-Serine + CDP-1,2-dianteisopentadecanoylglycerol -> H+ + CMP + Dianteisopentadecanoylphosphatidylserine | cytosol | 2.7.8.8 | - | -
anteisopentadecanoyl-phosphatidylserine decarboxylase | 2 H+ + Dianteisopentadecanoylphosphatidylserine <-> CO2 + Dianteisopentadecanoylphosphatidylethanolamine | cytosol | 4.1.1.65 | - | -
anteisopentadecanoyl-CDPdiacylglycerol:sn-glycerol-3-phosphate 3-phosphatidyltransferase | Glycerol-3-phosphate + CDP-1,2-dianteisopentadecanoylglycerol <-> CMP + Dianteisopentadecanoylphosphatidylglycerophosphate | cytosol | 2.7.8.5 | - | -
glycerol-3-phosphate acyltransferase (C18:0) | Glycerol-3-phosphate + Octadecanoyl-ACP -> ACP + 1-octadecanoyl-sn-glycerol 3-phosphate | cytosol | 2.3.1.15 | - | -
13-methyl-tetra-decanoyl-ACP:[acyl-carrier-protein] transferase | CoA + 13-methyl-tetra-decanoyl-ACP <-> ACP + fa3coa | cytosol | 2.3.1.0 | - | -
isopentadecanoyl-1-acylglycerol-3-phosphate O-acyltransferase | fa3coa + 1-isopentadecanoyl-sn-glycerol 3-phosphate -> CoA + 1,2-diisopentadecanoyl-sn-glycerol 3-phosphate | cytosol | 2.3.1.51 | - | -
isopentadecanoyl-Diacylglycerol kinase | ATP + 1,2-Diisopentadecanoyl-sn-glycerol <-> ADP + 1,2-diisopentadecanoyl-sn-glycerol 3-phosphate | cytosol | 2.7.1.107 | - | -
isopentadecanoyl-phosphatidate cytidylyltransferase | CTP + 1,2-diisopentadecanoyl-sn-glycerol 3-phosphate <-> PPi + CDP-1,2-diisopentadecanoylglycerol | cytosol | 2.7.7.41 | - | -
isopentadecanoyl-CDPdiacylglycerol-serine O-phosphatidyltransferase | L-Serine + CDP-1,2-diisopentadecanoylglycerol -> H+ + CMP + Diisopentadecanoylphosphatidylserine | cytosol | 2.7.8.8 | - | -
isopentadecanoyl-phosphatidylserine decarboxylase | 2 H+ + Diisopentadecanoylphosphatidylserine <-> CO2 + Diisopentadecanoylphosphatidylethanolamine | cytosol | 4.1.1.65 | - | -
isopentadecanoyl-CDPdiacylglycerol:sn-glycerol-3-phosphate 3-phosphatidyltransferase | Glycerol-3-phosphate + CDP-1,2-diisopentadecanoylglycerol <-> CMP + Diisopentadecanoylphosphatidylglycerophosphate | cytosol | 2.7.8.5 | - | -
isopentadecanoyl-glycerol-3-phosphate O-acyltransferase | Glycerol-3-phosphate + fa3coa -> CoA + 1-isopentadecanoyl-sn-glycerol 3-phosphate | cytosol | 2.3.1.15 | - | -
14-methyl-hexa-decanoyl-ACP:[acyl-carrier-protein] transferase | CoA + 14-methyl-hexa-decanoyl-ACP <-> fa12coa + ACP | cytosol | 2.3.1.0 | - | -
stearyl-ACP:[acyl-carrier-protein] transferase | CoA + Octodecanoyl-ACP <-> ACP + strcoa | cytosol | 2.3.1.3 | - | -
stearoyl-glycerol-3-phosphate O-acyltransferase | Glycerol-3-phosphate + strcoa -> CoA + 1-octadecanoyl-sn-glycerol 3-phosphate | cytosol | 2.3.1.15 | - | -
Lysophospholipase L1 (2-acylglycerophosphotidate, n-C18:0) (periplasm) | H2O + 1-octadecanoyl-sn-glycerol 3-phosphate <-> H+ + Glycerol-3-phosphate + ocdca | cytosol | 3.1.1.5 | - | -
Phosphatidylglycerol synthase (n-C18:1) | Glycerol-3-phosphate + CDP-1,2-dioctadec-11-enoylglycerol <-> CMP + Phosphatidylglycerophosphate dioctadec-11-enoyl | cytosol | 2.7.8.5 | - | -
Lysophospholipase L2 (2-acylglycerophosphotidate, n-C12:0) | H2O + 2-dodecanoyl-sn-glycerol 3-phosphate <-> H+ + Glycerol-3-phosphate + ddca | cytosol | 3.1.1.5 | - | -
Lysophospholipase L2 (2-acylglycerophosphotidate, n-C16:1) | H2O + 2-hexadec-9-enoyl-sn-glycerol 3-phosphate <-> H+ + hexadecenoate + Glycerol-3-phosphate | cytosol | 3.1.1.5 | - | -
isoheptadecanoyl-glycerol-3-phosphate O-acyltransferase | Glycerol-3-phosphate + fa11coa -> CoA + 1-isoheptadecanoyl-sn-glycerol 3-phosphate | cytosol | 2.3.1.15 | - | -
isoheptadecanoyl-1-acylglycerol-3-phosphate O-acyltransferase | fa11coa + 1-isoheptadecanoyl-sn-glycerol 3-phosphate -> CoA + 1,2-diisoheptadecanoyl-sn-glycerol 3-phosphate | cytosol | 2.3.1.51 | - | -
isoheptadecanoyl-Diacylglycerol kinase | ATP + 1,2-Diisoheptadecanoyl-sn-glycerol <-> ADP + 1,2-diisoheptadecanoyl-sn-glycerol 3-phosphate | cytosol | 2.7.1.107 | - | -
isoheptadecanoyl-phosphatidate cytidylyltransferase | CTP + 1,2-diisoheptadecanoyl-sn-glycerol 3-phosphate <-> PPi + CDP-1,2-diisoheptadecanoylglycerol | cytosol | 2.7.7.41 | - | -
isoheptadecanoyl-CDPdiacylglycerol-serine O-phosphatidyltransferase | L-Serine + CDP-1,2-diisoheptadecanoylglycerol -> H+ + CMP + Diisoheptadecanoylphosphatidylserine | cytosol | 2.7.8.8 | - | -
isoheptadecanoyl-phosphatidylserine decarboxylase | 2 H+ + Diisoheptadecanoylphosphatidylserine <-> CO2 + Diisoheptadecanoylphosphatidylethanolamine | cytosol | 4.1.1.65 | - | -
Lysophospholipase L1 (2-acylglycerophosphotidate, n-C18:1) (periplasm) | H2O + 1-octadec-11-enoyl-sn-glycerol 3-phosphate <-> H+ + octadecenoate + Glycerol-3-phosphate | cytosol | 3.1.1.5 | - | -
Phosphatidylglycerol synthase (n-C14:1) | Glycerol-3-phosphate + CDP-1,2-ditetradec-7-enoylglycerol <-> CMP + Phosphatidylglycerophosphate ditetradec-7-enoyl | cytosol | 2.7.8.5 | - | -
glycerol-3-phosphate acyltransferase (C18:1) | Glycerol-3-phosphate + Octadecenoyl-ACP -> ACP + 1-octadec-11-enoyl-sn-glycerol 3-phosphate | cytosol | 2.3.1.15 | - | -
3-methylbutanoyl-CoA:[acyl-carrier-protein] transferase | ACP + Isovaleryl-CoA <-> CoA + isovaleryl-ACP | cytosol | 2.3.1.0 | - | -
3-methylbutanoyl-ACP:malonyl-[acyl-carrier-protein] C-acyltransferase (decarboxylating) | H+ + Malonyl-acyl-carrierprotein- + isovaleryl-ACP -> CO2 + ACP + 5-methyl-3-oxo-hexanoyl-ACP | cytosol | 2.3.1.0 | - | -
14-methyl-pentadecanoyl-ACP:[acyl-carrier-protein] transferase | CoA + 14-methyl-pentadecanoyl-ACP <-> ACP + fa6coa | cytosol | 2.3.1.0 | - | -
isohexadecanoyl-1-acylglycerol-3-phosphate O-acyltransferase | 1-isohexadecanoyl-sn-glycerol 3-phosphate + fa6coa -> CoA + 1,2-diisohexadecanoyl-sn-glycerol 3-phosphate | cytosol | 2.3.1.51 | - | -
isohexadecanoyl-phosphatidate cytidylyltransferase | 1,2-diisohexadecanoyl-sn-glycerol 3-phosphate + CTP <-> PPi + CDP-1,2-diisohexadecanoylglycerol | cytosol | 2.7.7.41 | - | -
isohexadecanoyl-CDPdiacylglycerol:sn-glycerol-3-phosphate 3-phosphatidyltransferase | Glycerol-3-phosphate + CDP-1,2-diisohexadecanoylglycerol <-> CMP + Diisohexadecanoylphosphatidylglycerophosphate | cytosol | 2.7.8.5 | - | -
isohexadecanoyl-CDPdiacylglycerol-serine O-phosphatidyltransferase | L-Serine + CDP-1,2-diisohexadecanoylglycerol -> H+ + CMP + Diisohexadecanoylphosphatidylserine | cytosol | 2.7.8.8 | - | -
isohexadecanoyl-phosphatidylserine decarboxylase | 2 H+ + Diisohexadecanoylphosphatidylserine <-> CO2 + Diisohexadecanoylphosphatidylethanolamine | cytosol | 4.1.1.65 | - | -
isohexadecanoyl-Diacylglycerol kinase | ATP + 1,2-Diisohexadecanoyl-sn-glycerol <-> ADP + 1,2-diisohexadecanoyl-sn-glycerol 3-phosphate | cytosol | 2.7.1.107 | - | -
isohexadecanoyl-glycerol-3-phosphate O-acyltransferase | Glycerol-3-phosphate + fa6coa -> CoA + 1-isohexadecanoyl-sn-glycerol 3-phosphate | cytosol | 2.3.1.15 | - | -
12-methyl-tridecanoyl-ACP:[acyl-carrier-protein] transferase | CoA + 12-methyl-tridecanoyl-ACP <-> ACP + fa1coa | cytosol | 2.3.1.0 | - | -
isotetradecanoyl-glycerol-3-phosphate O-acyltransferase | Glycerol-3-phosphate + fa1coa -> CoA + 1-isotetradecanoyl-sn-glycerol 3-phosphate | cytosol | 2.3.1.15 | - | -
isotetradecanoyl-1-acylglycerol-3-phosphate O-acyltransferase | fa1coa + 1-isotetradecanoyl-sn-glycerol 3-phosphate -> CoA + 1,2-diisotetradecanoyl-sn-glycerol 3-phosphate | cytosol | 2.3.1.51 | - | -
isotetradecanoyl-Diacylglycerol kinase | ATP + 1,2-Diisotetradecanoyl-sn-glycerol <-> ADP + 1,2-diisotetradecanoyl-sn-glycerol 3-phosphate | cytosol | 2.7.1.107 | - | -
isotetradecanoyl-phosphatidate cytidylyltransferase | CTP + 1,2-diisotetradecanoyl-sn-glycerol 3-phosphate <-> PPi + CDP-1,2-diisotetradecanoylglycerol | cytosol | 2.7.7.41 | - | -
isotetradecanoyl-CDPdiacylglycerol:sn-glycerol-3-phosphate 3-phosphatidyltransferase | Glycerol-3-phosphate + CDP-1,2-diisotetradecanoylglycerol <-> CMP + Diisotetradecanoylphosphatidylglycerophosphate | cytosol | 2.7.8.5 | - | -
isotetradecanoyl-CDPdiacylglycerol-serine O-phosphatidyltransferase | L-Serine + CDP-1,2-diisotetradecanoylglycerol -> H+ + CMP + Diisotetradecanoylphosphatidylserine | cytosol | 2.7.8.8 | - | -
isotetradecanoyl-phosphatidylserine decarboxylase | 2 H+ + Diisotetradecanoylphosphatidylserine <-> CO2 + Diisotetradecanoylphosphatidylethanolamine | cytosol | 4.1.1.65 | - | -
12-methyl-tetra-decanoyl-ACP:[acyl-carrier-protein] transferase | CoA + 12-methyl-tetra-decanoyl-ACP <-> ACP + fa4coa | cytosol | 2.3.1.0 | - | -
2-methylbutanoyl-CoA:[acyl-carrier-protein] transferase | ACP + 2-Methylbutyryl-CoA <-> CoA + 2-methylbutyryl-ACP | cytosol | 2.3.1.0 | - | -
4-methyl-3-oxo-hexanoyl-ACP:malonyl-[acyl-carrier-protein] C-acyltransferase (decarboxylating) | H+ + Malonyl-acyl-carrierprotein- + 2-methylbutyryl-ACP -> CO2 + ACP + 4-methyl-3-oxo-hexanoyl-ACP | cytosol | 2.3.1.0 | - | -
tetradecanoyl-ACP:[acyl-carrier-protein] transferase | CoA + Myristoyl-ACP <-> ACP + Myristoyl-CoA | cytosol | 2.3.1.1 | - | -
15-methyl-hexa-decanoyl-ACP:[acyl-carrier-protein] transferase | CoA + 15-methyl-hexa-decanoyl-ACP <-> ACP + fa11coa | cytosol | 2.3.1.0 | - | -
4-methyl-3-oxo-hexanoyl-ACP:NADP+ oxidoreductase | H+ + NADPH + 4-methyl-3-oxo-hexanoyl-ACP <-> NADP + 4-methyl-3-hydroxy-hexanoyl-ACP | cytosol | 1.1.1.0 | - | -
4-methyl-3-hydroxy-hexanoyl-ACP hydro-lyase | 4-methyl-3-hydroxy-hexanoyl-ACP -> H2O + 4-methyl-trans-hex-2-enoyl-ACP | cytosol | 4.2.1.0 | unknown gene | -
4-methyl-trans-hex-2-enoyl-ACP:NADP+ oxidoreductase (A-specific) | H+ + NADPH + 4-methyl-trans-hex-2-enoyl-ACP -> NADP + 4-methyl-hexanoyl-ACP | cytosol | 1.3.1.0 | unknown gene | -
4-methyl-hexanoyl-ACP:malonyl-[acyl-carrier-protein] C-acyltransferase (decarboxylating) | H+ + Malonyl-acyl-carrierprotein- + 4-methyl-hexanoyl-ACP -> CO2 + ACP + 6-methyl-3-oxo-octanoyl-ACP | cytosol | 2.3.1.0 | - | -
6-methyl-3-oxo-octanoyl-ACP:NADP+ oxidoreductase | H+ + NADPH + 6-methyl-3-oxo-octanoyl-ACP <-> NADP + 6-methyl-3-hydroxy-octanoyl-ACP | cytosol | 1.1.1.0 | - | -
6-methyl-3-hydroxy-octanoyl-ACP hydro-lyase | 6-methyl-3-hydroxy-octanoyl-ACP -> H2O + 6-methyl-trans-oct-2-enoyl-ACP | cytosol | 4.2.1.0 | unknown gene | -
6-methyl-trans-oct-2-enoyl-ACP:NADP+ oxidoreductase (A-specific) | H+ + NADPH + 6-methyl-trans-oct-2-enoyl-ACP -> NADP + 6-methyl-octanoyl-ACP | cytosol | 1.3.1.0 | unknown gene | -
6-methyl-octanoyl-ACP:malonyl-[acyl-carrier-protein] C-acyltransferase (decarboxylating) | H+ + Malonyl-acyl-carrierprotein- + 6-methyl-octanoyl-ACP -> CO2 + ACP + 8-methyl-3-oxo-decanoyl-ACP | cytosol | 2.3.1.0 | - | -
8-methyl-3-oxo-decanoyl-ACP:NADP+ oxidoreductase | H+ + NADPH + 8-methyl-3-oxo-decanoyl-ACP <-> NADP + 8-methyl-3-hydroxy-decanoyl-ACP | cytosol | 1.1.1.0 | - | -
8-methyl-3-hydroxy-decanoyl-ACP hydro-lyase | 8-methyl-3-hydroxy-decanoyl-ACP -> H2O + 8-methyl-trans-dec-2-enoyl-ACP | cytosol | 4.2.1.0 | unknown gene | -
8-methyl-trans-dec-2-enoyl-ACP:NADP+ oxidoreductase (A-specific) | H+ + NADPH + 8-methyl-trans-dec-2-enoyl-ACP -> NADP + 8-methyl-decanoyl-ACP | cytosol | 1.3.1.0 | unknown gene | -
8-methyl-decanoyl-ACP:malonyl-[acyl-carrier-protein] C-acyltransferase (decarboxylating) | H+ + Malonyl-acyl-carrierprotein- + 8-methyl-decanoyl-ACP -> CO2 + ACP + 10-methyl-3-oxo-dodecanoyl-ACP | cytosol | 2.3.1.0 | - | -
10-methyl-3-oxo-dodecanoyl-ACP:NADP+ oxidoreductase | H+ + NADPH + 10-methyl-3-oxo-dodecanoyl-ACP <-> NADP + 10-methyl-3-hydroxy-dodecanoyl-ACP | cytosol | 1.1.1.0 | - | -
10-methyl-3-hydroxy-dodecanoyl-ACP hydro-lyase | 10-methyl-3-hydroxy-dodecanoyl-ACP -> H2O + 10-methyl-trans-dodec-2-enoyl-ACP | cytosol | 4.2.1.0 | unknown gene | -
10-methyl-trans-dodec-2-enoyl-ACP:NADP+ oxidoreductase (A-specific) | H+ + NADPH + 10-methyl-trans-dodec-2-enoyl-ACP -> NADP + 10-methyl-dodecanoyl-ACP | cytosol | 1.3.1.0 | unknown gene | -
10-methyl-dodecanoyl-ACP:malonyl-[acyl-carrier-protein] C-acyltransferase (decarboxylating) | H+ + Malonyl-acyl-carrierprotein- + 10-methyl-dodecanoyl-ACP -> CO2 + ACP + 12-methyl-3-oxo-tetra-decanoyl-ACP | cytosol | 2.3.1.0 | - | -
12-methyl-3-oxo-tetra-decanoyl-ACP:NADP+ oxidoreductase | H+ + NADPH + 12-methyl-3-oxo-tetra-decanoyl-ACP <-> NADP + 12-methyl-3-hydroxy-tetra-decanoyl-ACP | cytosol | 1.1.1.0 | - | -
12-methyl-3-hydroxy-tetra-decanoyl-ACP hydro-lyase | 12-methyl-3-hydroxy-tetra-decanoyl-ACP -> H2O + 12-methyl-trans-tetra-dec-2-enoyl-ACP | cytosol | 4.2.1.0 | unknown gene | -
12-methyl-trans-tetra-dec-2-enoyl-ACP:NADP+ oxidoreductase (A-specific) | H+ + NADPH + 12-methyl-trans-tetra-dec-2-enoyl-ACP -> NADP + 12-methyl-tetra-decanoyl-ACP | cytosol | 1.3.1.0 | unknown gene | -
12-methyl-tetra-decanoyl-ACP:malonyl-[acyl-carrier-protein] C-acyltransferase (decarboxylating) | H+ + Malonyl-acyl-carrierprotein- + 12-methyl-tetra-decanoyl-ACP -> CO2 + ACP + 14-methyl-3-oxo-hexa-decanoyl-ACP | cytosol | 2.3.1.0 | - | -